De Novo Triacylglycerol Biosynthesis TG(16:0/18:1(11Z)/20:3(5Z,8Z,11Z)) (SMP0085794, PW086813)

Organism: Caenorhabditis elegans
Category: Metabolic

Description
A triglyceride (TG, triacylglycerol, TAG, or triacylglyceride) is an ester derived from glycerol and three fatty acids. Triglycerides are the main constituents of body fat in humans and other animals, as well as vegetable fat (Wikipedia). De novo biosynthesis of triglycerides is also known as the phosphatidic acid pathway. All membrane-localized enzymes are coloured dark green in the image. First, dihydroxyacetone phosphate (or glycerone phosphate) from glycolysis is used by the cytoplasmic enzyme glycerol-3-phosphate dehydrogenase [NAD(+)] to synthesize sn-glycerol 3-phosphate. Second, the mitochondrial outer membrane enzyme glycerol-3-phosphate acyltransferase esterifies an acyl-group to the sn-1 position of sn-glycerol 3-phosphate to form 1-acyl-sn-glycerol 3-phosphate (lysophosphatidic acid or LPA). The next three steps are localized to the endoplasmic reticulum membrane. The enzyme 1-acyl-sn-glycerol-3-phosphate acyltransferase converts LPA into phosphatidic acid (1,2-diacyl-sn-glycerol 3-phosphate) by esterifying an acyl-group to the sn-2 position of the glycerol backbone. Next, phosphatidate phosphatase catalyzes the conversion of phosphatidic acid into diacylglycerol. Last, the enzyme diacylglycerol O-acyltransferase synthesizes triacylglycerol from diacylglycerol and a fatty acyl-CoA.

Steps
1. NADH + Dihydroxyacetone phosphate + Hydrogen Ion => NAD + Glycerol 3-phosphate; catalysed by Glycerol-3-phosphate dehydrogenase [NAD(+)], cytoplasmic (gpdh-2)
2. Palmityl-CoA + Glycerol 3-phosphate => Coenzyme A + LPA(16:0/0:0); catalysed by Probable glycerol-3-phosphate acyltransferase, mitochondrial (acl-6)
3. Transport: LPA(16:0/0:0) [Mitochondrial Outer Membrane] => LPA(16:0/0:0) [Endoplasmic Reticulum Membrane]
4. LPA(16:0/0:0) + cis-Vaccenoyl-CoA => Coenzyme A + PA(16:0/18:1(11Z)); catalysed by Putative 1-acyl-sn-glycerol-3-phosphate acyltransferase acl-1 (acl-1)
5. Water + PA(16:0/18:1(11Z)) => DG(16:0/18:1(11Z)/0:0) + Phosphate; catalysed by LiPIN (Mammalian lipodystrophy associated) homolog (lpin-1)
6. DG(16:0/18:1(11Z)/0:0) + Meadoyl-CoA => Coenzyme A + TG(16:0/18:1(11Z)/20:3(5Z,8Z,11Z)); catalysed by O-acyltransferase (mboa-2)

Linked pathways
Glycolysis via Dihydroxyacetone phosphate

Proteins
Probable glycerol-3-phosphate dehydrogenase 2 (gpdh-2, P34517); O-acyltransferase (mboa-2, Q9NCE1); LiPIN (Mammalian lipodystrophy associated) homolog (lpin-1, Q9XXT5); Putative 1-acyl-sn-glycerol-3-phosphate acyltransferase acl-1 (acl-1, Q93841); Probable glycerol-3-phosphate acyltransferase, mitochondrial (acl-6, Q22949)

Metabolites
Coenzyme A; DG(16:0/18:1(11Z)/0:0); Dihydroxyacetone phosphate; Glycerol 3-phosphate; Hydrogen Ion; LPA(16:0/0:0); Meadoyl-CoA; NAD; NADH; PA(16:0/18:1(11Z)); Palmityl-CoA; Phosphate; TG(16:0/18:1(11Z)/20:3(5Z,8Z,11Z)); Water; cis-Vaccenoyl-CoA